One subsystem of The Consensus Genome-Scale Metabolic Model of Yeast (hongzhonglu/digital_cell_course), a genome-scale metabolic model of Saccharomyces cerevisiae S288C: 10 reactions and 9 genes.

- acetyl-CoA + ATP + bicarbonate → ADP + H+ + malonyl-CoA + phosphate in the cytoplasm. acetyl-CoA carboxylase, reaction (EC 6.3.4.14), encoded by BPL1 and ACC1.
- acetyl-CoA + 21 H+ + 7 malonyl-CoA + 14 NADPH → 7 CO2 + 7 CoA + 7 H2O + 14 NADP(+) + palmitoyl-CoA in the cytoplasm. fatty-acyl-CoA synthase (n-C16:0CoA) (EC 2.3.1.86), encoded by FAS1 and FAS2. PMID 22345606.
- acetyl-CoA + 24 H+ + 8 malonyl-CoA + 16 NADPH → 8 CO2 + 8 CoA + 8 H2O + 16 NADP(+) + stearoyl-CoA in the cytoplasm. fatty-acyl-CoA synthase (n-C18:0CoA) (EC 2.3.1.86), encoded by FAS1 and FAS2. PMID 22345606.
- carboxyacetyl-ACP + H+ + butanoyl-ACP → CO2 + ACP1 + 3-oxo-hexanoyl-ACP in the mitochondrion. B-ketoacyl-ACP synthase (3-oxo-hexanoyl-ACP) (EC 2.3.1.41), encoded by CEM1 and ACP1. PMID 8412701.
- acetyl-CoA + ACP1 ⇌ acetyl-ACP + CoA in the mitochondrion. acetyl-CoA ACP transacylase, encoded by ACP1. PMID 15387819.
- acetyl-ACP + carboxyacetyl-ACP + H+ → CO2 + ACP1 + acetoacetyl-ACP in the mitochondrion. B-ketoacyl-ACP synthase (acetoacetyl-ACP) (EC 2.3.1.41), encoded by CEM1 and ACP1. PMID 8412701.
- carboxyacetyl-ACP + H+ + hexanoyl-ACP → CO2 + ACP1 + 3-oxo-octanoyl-ACP in the mitochondrion. B-ketoacyl-ACP synthase (3-oxo-octanoyl-ACP) (EC 2.3.1.41), encoded by CEM1 and ACP1. PMID 8412701.
- CoA + ATP + palmitoleate ⇌ palmitoleoyl-CoA(4-) + AMP + diphosphate in the endoplasmic reticulum membrane. fatty-acid--CoA ligase (hexadecenoate), ER membrane (EC 6.2.1.3), encoded by FAA4 or FAA1. PMID 22345606.
- CoA + ATP + oleate ⇌ oleoyl-CoA + AMP + diphosphate in the endoplasmic reticulum membrane. fatty-acid--CoA ligase (octadecenoate), ER membrane (EC 6.2.1.3), encoded by FAA4 or FAA1. PMID 22345606.
- ATP + CoA + stearate ⇌ AMP + diphosphate + stearoyl-CoA in the peroxisome. fatty-acid--CoA ligase (octadecanoate), peroxisome (EC 6.2.1.3), encoded by FAA2. PMID 22345606.

Subsystem: Fatty acid biosynthesis